Latilactobacillus_curvatus_ELA204096_testmultiplegenomes (TheMEMOLab/SalmonMicrobialGenomeAtlas_SMGA): Lipopolysaccharide biosynthesis
Organism: Latilactobacillus curvatus
16 reactions and 1 gene.
The model file names no subsystems; reactions are grouped by the subsystem or pathway that their identifiers have in BiGG, VMH, KEGG or MetaCyc, so a group may be only a fragment of its pathway.

1. CTP 3 deoxy D manno octulosonate cytidylyltransferase (R_rxn02405), EC 2.7.7.38
   CTP + 3-Deoxy-D-manno-2-octulosonate -> H+ + Diphosphate + CMP-3-deoxy-D-manno-octulosonate  (cytosol)
   Genes: unknown gene

2. CMP 3 deoxy D manno oct 2 ulosonate lipid IVA 3 deoxy D manno oct 2 ulosonate transferase (R_rxn03182), EC 2.4.99.12
   CMP-3-deoxy-D-manno-octulosonate + 2,3,2'3'-Tetrakis(beta-hydroxymyristoyl)-D-glucosaminyl-1,6-beta-D-glucosamine 1,4'-bisphosphate -> H+ + CMP + KDO-lipid IV(A)  (cytosol)
   Genes: unknown gene

3. CMP 3 deoxy D manno oct 2 ulosonate KDO lipid IVA 3 deoxy D manno oct 2 ulosonate transferase (R_rxn03439), EC 2.4.99.13
   CMP-3-deoxy-D-manno-octulosonate + KDO-lipid IV(A) -> H+ + CMP + KDO(2)-lipid IV(A)  (cytosol)
   Genes: unknown gene

4. R05146 (R_rxn06865), EC 2.3.1.-, 2.3.1.241
   KDO(2)-lipid IV(A) + Dodecanoyl-ACP (n-C12:0ACP) -> ACP + KDO(2)-lipid IV(A) with laurate  (cytosol)
   Genes: unknown gene

5. R05075 (R_rxn06848), EC 2.3.1.-
   KDO(2)-lipid IV(A) with laurate + Myristoyl-ACP (n-C14:0ACP) -> ACP + KDO(2)-lipid (A)  (cytosol)
   Genes: unknown gene

6. D glycero beta D manno heptose 7 phosphate aldose ketose isomerase (R_rxn03917), EC 5.3.1.28
   Sedoheptulose 7-phosphate -> D-Glycero-D-manno-heptose 7-phosphate  (cytosol)
   Genes: unknown gene

7. ATP D glycero beta D manno heptose 7 phosphate 1 phosphotransferase (R_rxn03918), EC 2.7.1.167
   ATP + D-Glycero-D-manno-heptose 7-phosphate -> ADP + H+ + D-Glycero-D-manno-heptose 1,7-bisphosphate  (cytosol)
   Genes: unknown gene

8. D glycero beta D manno heptose 1 7 bisphosphate 7 phosphohydrolase (R_rxn03919), EC 3.1.3.82
   H2O + D-Glycero-D-manno-heptose 1,7-bisphosphate -> Phosphate + D-Glycero-D-manno-heptose 1-phosphate  (cytosol)
   Genes: unknown gene

9. ATP D glycero beta D manno heptose 1 phosphate adenylyltransferase (R_rxn03916), EC 2.7.7.70
   ATP + D-Glycero-D-manno-heptose 1-phosphate -> Diphosphate + ADP-D-glycero-D-manno-heptose  (cytosol)
   Genes: unknown gene

10. ADP D glycero D manno heptose 6 epimerase (R_rxn03511), EC 5.1.3.20
   ADP-D-glycero-D-manno-heptose -> ADP-L-glycero-D-manno-heptose  (cytosol)
   Genes: unknown gene

11. 3 Hydroxytetradecanoly acyl carrier protein UDP N acetyl glucosamine 3 O 3 hydroxytetradecanoyltransferase (R_rxn06729), EC 2.3.1.129
   H+ + UDP-N-acetyl-D-glucosamine + (R)-3-Hydroxytetradecanoyl-[acyl-carrier protein] -> UDP-3-O-(3-hydroxytetradecanoyl)-N-acetylglucosamine + ACP  (cytosol)
   Genes: Latilactobacillus_curvatus_ELA204096__testmultiplegenomes.RAST.CDS.1511

12. UDP 3 O 3R 3 hydroxymyristoyl N acetylglucosamine amidohydrolase (R_rxn03146), EC 3.5.1.108
   H2O + UDP-3-O-(3-hydroxytetradecanoyl)-N-acetylglucosamine -> Acetate + UDP-3-O-(3-hydroxytetradecanoyl)-D-glucosamine  (cytosol)
   Genes: unknown gene

13. 3R 3 hydroxymyristoyl acyl carrier protein UDP 3 O 3R 3 hydroxymyristoyl alpha D glucosamine N acetyltransferase (R_rxn06723), EC 2.3.1.191
   UDP-3-O-(3-hydroxytetradecanoyl)-D-glucosamine + (R)-3-Hydroxytetradecanoyl-[acyl-carrier protein] -> UDP-2,3-bis(3-hydroxytetradecanoyl)glucosamine + ACP  (cytosol)
   Genes: unknown gene

14. UDP 2 3 bis3R 3 hydroxymyristoyl alpha D glucosamine 2 3 bis3R 3 hydroxymyristoyl beta D glucosaminyl 1 phosphate phosphohydrolase (R_rxn03130), EC 3.6.1.54
   H2O + UDP-2,3-bis(3-hydroxytetradecanoyl)glucosamine -> 2 H+ + UMP + 2,3-Bis(3-hydroxytetradecanoyl)-beta-D-glucosaminyl 1-phosphate  (cytosol)
   Genes: unknown gene

15. UDP 2 3 bis3 hydroxytetradecanoylglucosamine 2 3 bis 3 hydroxytetradecanoyl alpha D glucosaminyl 1 phosphate 2 3 bis3 hydroxytetradecanoyl glucosaminyltransferase (R_rxn03159), EC 2.4.1.182
   UDP-2,3-bis(3-hydroxytetradecanoyl)glucosamine + 2,3-Bis(3-hydroxytetradecanoyl)-beta-D-glucosaminyl 1-phosphate -> UDP + Lipid A Disaccharide  (cytosol)
   Genes: unknown gene

16. ATP 2 3 2 3 tetrakis3 hydroxytetradecanoyl D glucosaminyl beta D 1 6 glucosaminyl alpha phosphate 4 O phosphotransferase (R_rxn03181), EC 2.7.1.130
   ATP + Lipid A Disaccharide -> ADP + H+ + 2,3,2'3'-Tetrakis(beta-hydroxymyristoyl)-D-glucosaminyl-1,6-beta-D-glucosamine 1,4'-bisphosphate  (cytosol)
   Genes: unknown gene